Butanoate metabolism in Saccharomyces cerevisiae S288C
Subsystem of Model Exported from COBRA Toolbox (hongzhonglu/yeast_GEM_multi_omics_analysis), a genome-scale metabolic model of Saccharomyces cerevisiae S288C. It holds 6 reactions and 5 genes.

1. (R,R)-butanediol dehydrogenase (r_0003)
   (R,R)-2,3-butanediol + NAD <=> (R)-acetoin + H+ + NADH  (cytoplasm)
   Genes: BDH1

2. acetaldehyde condensation (r_0095)
   2 acetaldehyde => (R)-acetoin  (cytoplasm)
   Genes: PDC6 or PDC1 or PDC5

3. (R)-Acetoin:NAD+ oxidoreductase (r_4153)
   H+ + NADH + diacetyl => (R)-acetoin + NAD  (cytoplasm)
   Genes: BDH2
   Note: added after new annotation (PR #142) | rxnDirection curated (PR #227)

4. Probable diacetyl reductase [(R)-acetoin forming] 2 (EC 1.1.1.303) (r_4154)
   NAD + (R)-acetoin <=> H+ + diacetyl + NADH  (cytoplasm)
   Genes: BDH2
   Note: added after new annotation (PR #142)

5. Acetoacetate:CoA ligase (AMP-forming) (r_4396)
   ATP + coenzyme A + acetoacetate => acetoacetyl-CoA + AMP + diphosphate  (cytoplasm)

6. meso-2,3-butanediol dehydrogenase (r_4763)
   NAD + meso-2,3-butanediol <=> H+ + NADH + acetoin  (cytoplasm)
   Genes: BDH2 or BDH1
   Note: New rxns from databases curation (PR #304)